One subsystem of SRR9206169.asm1 (Gibbons-Lab/2021_microbiome_course_data), a genome-scale metabolic model of an organism or community that the file does not name: 9 reactions and 5 genes.
The model file names no subsystems; reactions are grouped by the subsystem or pathway that their identifiers have in BiGG, VMH, KEGG or MetaCyc, so a group may be only a fragment of its pathway.

reaction | equation | compartment | EC | gene rule | PMID
Murein D,D-carboxypeptidase (murein5p4p) (periplasm) | H2O + Two linked disacharide pentapeptide and tetrapeptide murein units (uncrosslinked, middle of chain) => D-Alanine + Two linked disacharide tetrapeptide murein units (uncrosslinked, middle of chain) | periplasm | 3.4.16.4 | - | -
Murein polymerizing transglycosylase | 2 Undecaprenyl-diphospho-N-acetylmuramoyl-(N-acetylglucosamine)-L-ala-D-glu-meso-2,6-diaminopimeloyl-D-ala-D-ala [cytosol] => 2 H+ [cytosol] + Two linked disacharide pentapeptide murein units (uncrosslinked, middle of chain) [periplasm] + 2 Undecaprenyl diphosphate [cytosol] | several | - | k141_15_11 or k141_3_14 or k141_72_40 or (k141_15_11 and k141_3_14) or (k141_15_11 and k141_72_40) | -
Murein crosslinking transpeptidase 1A:(A2pm->D-ala) (periplasm) | Two linked disacharide pentapeptide murein units (uncrosslinked, middle of chain) => D-Alanine + Two disacharide linked murein units, pentapeptide crosslinked tetrapeptide (A2pm->D-ala) (middle of chain) | periplasm | - | k141_15_10 or k141_27_152 or k141_3_14 or (k141_27_152 and k141_3_14) | -
Murein L,D-carboxypeptidase (murein5px4p) (periplasm) | H2O + Two disacharide linked murein units, pentapeptide crosslinked tetrapeptide (A2pm->D-ala) (middle of chain) => D-Alanyl-D-alanine + Two disacharide linked murein units, tripeptide crosslinked tetrapeptide (A2pm->D-ala) (middle of chain) | periplasm | 3.4.17.13 | - | -
Murein crosslinking transpeptidase 1B:(A2pm->A2pm) (periplasm) | Two linked disacharide pentapeptide murein units (uncrosslinked, middle of chain) => D-Alanyl-D-alanine + Two disacharide linked murein units, pentapeptide corsslinked tripeptide (A2pm->A2pm) (middle of chain) | periplasm | - | k141_15_10 or k141_27_152 or k141_3_14 | -
Murein L,D-carboxypeptidase (murein5px3p) (periplasm) | H2O + Two disacharide linked murein units, pentapeptide corsslinked tripeptide (A2pm->A2pm) (middle of chain) => D-Alanyl-D-alanine + Two disacharide linked murein units, tripeptide crosslinked tripeptide (A2pm->A2pm) (middle of chain) | periplasm | 3.4.17.13 | - | -
Murein polymerizing transglycosylase 2 (three linked units) | Two linked disacharide pentapeptide murein units (uncrosslinked, middle of chain) [periplasm] + Undecaprenyl-diphospho-N-acetylmuramoyl-(N-acetylglucosamine)-L-ala-D-glu-meso-2,6-diaminopimeloyl-D-ala-D-ala [cytosol] => H+ [cytosol] + Three linked disacharide pentapeptide murein units (uncrosslinked, middle of chain) [periplasm] + Undecaprenyl diphosphate [cytosol] | several | - | k141_15_11 or k141_3_14 or k141_72_40 or (k141_15_11 and k141_3_14) or (k141_15_11 and k141_72_40) | -
Murein crosslinking transpeptidase 1A:(A2pm->D-ala) (periplasm) | Three linked disacharide pentapeptide murein units (uncrosslinked, middle of chain) => 2 D-Alanine + Three disacharide linked murein units (pentapeptide crosslinked tetrapeptide (A2pm->D-ala) tetrapeptide corsslinked tetrapeptide (A2pm->D-ala)) (middle of chain) | periplasm | - | k141_15_10 or k141_27_152 or k141_3_14 or (k141_27_152 and k141_3_14) | -
Murein D,D-carboxypeptidase (murein5px4px4p) (periplasm) | H2O + Three disacharide linked murein units (pentapeptide crosslinked tetrapeptide (A2pm->D-ala) tetrapeptide corsslinked tetrapeptide (A2pm->D-ala)) (middle of chain) => D-Alanine + Three disacharide linked murein units (tetrapeptide crosslinked tetrapeptide (A2pm->D-ala) & tetrapeptide corsslinked tetrapeptide (A2pm->D-ala)) (middle of chain) | periplasm | 3.4.16.4 | - | -

Genes: k141_15_10, k141_27_152, k141_3_14, k141_15_11, k141_72_40

Subsystem: Murein Biosynthesis